A KEGG organism pathway
Organism: Maricurvus nonylphenolicus (Prokaryotes > Bacteria > other Gammaproteobacteria > Maricurvus)
Derived from the reference map by orthology, which does not show that the pathway is active here.
Only part of this genome's gene assignments is listed here.

Reaction sequence 1 (genes listed for only part of it):
(1) Cob(II)yrinate a,c diamide => Adenosyl cobyrinate a,c diamide. 2 ATP + 2 Cob(II)yrinate a,c diamide + [Reduced NADPH---hemoprotein reductase] <=> 2 Triphosphate + 2 Adenosyl cobyrinate a,c diamide + [Oxidized NADPH---hemoprotein reductase] (R12184, EC 2.5.1.17). Catalysed by cob(I)alamin adenosyltransferase: cobO_1 (R50073_17230), cobO_2 (R50073_19890).
(2) Adenosyl cobyrinate a,c diamide => Adenosyl cobyrinate hexaamide. Adenosyl cobyrinate a,c diamide + 4 L-Glutamine + 4 ATP + 4 H2O <=> Adenosyl cobyrinate hexaamide + 4 L-Glutamate + 4 Orthophosphate + 4 ADP (R05225, EC 6.3.5.10). Catalysed by adenosylcobyric acid synthase: R50073_20030.
(3) Adenosyl cobyrinate hexaamide => Adenosyl cobinamide. ATP + Adenosyl cobyrinate hexaamide + (R)-1-Aminopropan-2-ol <=> ADP + Orthophosphate + Adenosyl cobinamide (R07302, EC 6.3.1.10). Catalysed by cobalamin biosynthesis protein CobC: cobD (R50073_20050); adenosylcobinamide-phosphate synthase: cbiB (R50073_20040).
(4) Adenosyl cobinamide => Adenosyl cobinamide phosphate. Adenosyl cobinamide + ATP <=> Adenosyl cobinamide phosphate + ADP (R05221, EC 2.7.1.156). Catalysed by adenosylcobinamide kinase / adenosylcobinamide-phosphate guanylyltransferase: cobU (R50073_38370). Alternatively: Adenosyl cobinamide + GTP <=> Adenosyl cobinamide phosphate + GDP (R06558, EC 2.7.1.156). Catalysed by adenosylcobinamide kinase / adenosylcobinamide-phosphate guanylyltransferase: cobU.
- Alternative to steps 3-4: Adenosyl cobyrinate hexaamide => Adenosyl cobinamide phosphate. Adenosyl cobyrinate hexaamide + D-1-Aminopropan-2-ol O-phosphate + ATP <=> Adenosyl cobinamide phosphate + ADP + Orthophosphate (R06529, EC 6.3.1.10). Catalysed by cobalamin biosynthesis protein CobC: cobD; adenosylcobinamide-phosphate synthase: cbiB.
(5) Adenosyl cobinamide phosphate => Adenosine-GDP-cobinamide. Adenosyl cobinamide phosphate + GTP <=> Adenosine-GDP-cobinamide + Diphosphate (R05222, EC 2.7.7.62). Catalysed by adenosylcobinamide kinase / adenosylcobinamide-phosphate guanylyltransferase: cobU.
(6) New starting compound: Dimethylbenzimidazole => N1-(5-Phospho-alpha-D-ribosyl)-5,6-dimethylbenzimidazole. Nicotinate D-ribonucleotide + Dimethylbenzimidazole <=> Nicotinate + N1-(5-Phospho-alpha-D-ribosyl)-5,6-dimethylbenzimidazole + H+ (R04148, EC 2.4.2.21). Catalysed by nicotinate-nucleotide--dimethylbenzimidazole phosphoribosyltransferase: cobT (R50073_38380).
(7) N1-(5-Phospho-alpha-D-ribosyl)-5,6-dimethylbenzimidazole => alpha-Ribazole. Reaction R04594.
(8) Adenosine-GDP-cobinamide + alpha-Ribazole => Cobamide coenzyme. Cobamide coenzyme + GMP <=> Adenosine-GDP-cobinamide + alpha-Ribazole (R05223, EC 2.7.8.26). Catalysed by adenosylcobinamide-GDP ribazoletransferase: R50073_38400.

Reaction sequence 2 (genes listed for only part of it):
(1) L-Glutamate => L-Glutamyl-tRNA(Glu). tRNA(Glu) + L-Glutamate + ATP <=> L-Glutamyl-tRNA(Glu) + Diphosphate + AMP (R05578, EC 6.1.1.17). Catalysed by glutamyl-tRNA synthetase: gltX (R50073_16010).
(2) L-Glutamyl-tRNA(Glu) => (S)-4-Amino-5-oxopentanoate. L-Glutamyl-tRNA(Glu) + NADPH + H+ <=> (S)-4-Amino-5-oxopentanoate + tRNA(Glu) + NADP+ (R04109, EC 1.2.1.70). Catalysed by glutamyl-tRNA reductase: hemA (R50073_33260).
(3) (S)-4-Amino-5-oxopentanoate => 5-Aminolevulinate. Reaction R02272.
(4) 5-Aminolevulinate => Porphobilinogen. 2 5-Aminolevulinate <=> Porphobilinogen + 2 H2O (R00036, EC 4.2.1.24). Catalysed by porphobilinogen synthase: hemB (R50073_22290).
(5) Porphobilinogen => Hydroxymethylbilane. 4 Porphobilinogen + H2O <=> Hydroxymethylbilane + 4 Ammonia (R00084, EC 2.5.1.61). Catalysed by hydroxymethylbilane synthase: hemC (R50073_00720).
(6) Hydroxymethylbilane => Uroporphyrinogen III. Reaction R03165.
(7) Uroporphyrinogen III => Coproporphyrinogen III. Uroporphyrinogen III <=> Coproporphyrinogen III + 4 CO2 (R03197, EC 4.1.1.37). Catalysed by uroporphyrinogen decarboxylase: hemE (R50073_03770).
(8) Coproporphyrinogen III => Protoporphyrinogen IX. Coproporphyrinogen III + Oxygen <=> Protoporphyrinogen IX + 2 CO2 + 2 H2O (R03220, EC 1.3.3.3). Catalysed by coproporphyrinogen III oxidase: hemF (R50073_00190).
(9) Protoporphyrinogen IX => Protoporphyrin. Protoporphyrinogen IX + 3 Acceptor <=> Protoporphyrin + 3 Reduced acceptor (R12605, EC 1.3.99.-). Catalysed by protoporphyrinogen IX oxidase: hemJ (R50073_03490).
(10) Protoporphyrin => Heme. Protoporphyrin + Fe2+ <=> Heme + 2 H+ (R00310, EC 4.98.1.1). Catalysed by protoporphyrin/coproporphyrin ferrochelatase: hemH (R50073_42070).

Reaction sequence 3 (genes listed for only part of it):
(1) GTP => Formamidopyrimidine nucleoside triphosphate. GTP + H2O <=> Formamidopyrimidine nucleoside triphosphate (R00428, EC 3.5.4.16). Catalysed by GTP cyclohydrolase IA: folE_1 (R50073_07590), folE_2 (R50073_15340), folE_3 (R50073_36700); GTP cyclohydrolase IB: folE2 (R50073_39200).
(2) Formamidopyrimidine nucleoside triphosphate => 2,5-Diaminopyrimidine nucleoside triphosphate. Formamidopyrimidine nucleoside triphosphate + H2O <=> 2,5-Diaminopyrimidine nucleoside triphosphate + Formate (R05046, EC 3.5.4.16). Catalysed by GTP cyclohydrolase IA: folE_1, folE_2, folE_3; GTP cyclohydrolase IB: folE2.
(3) 2,5-Diaminopyrimidine nucleoside triphosphate <=> 2,5-Diamino-6-(5'-triphosphoryl-3',4'-trihydroxy-2'-oxopentyl)-amino-4-oxopyrimidine (R05048, EC 3.5.4.16). Catalysed by GTP cyclohydrolase IA: folE_1, folE_2, folE_3; GTP cyclohydrolase IB: folE2.
(4) 2,5-Diamino-6-(5'-triphosphoryl-3',4'-trihydroxy-2'-oxopentyl)-amino-4-oxopyrimidine => 7,8-Dihydroneopterin 3'-triphosphate. 7,8-Dihydroneopterin 3'-triphosphate + H2O <=> 2,5-Diamino-6-(5'-triphosphoryl-3',4'-trihydroxy-2'-oxopentyl)-amino-4-oxopyrimidine (R04639, EC 3.5.4.16). Catalysed by GTP cyclohydrolase IA: folE_1, folE_2, folE_3; GTP cyclohydrolase IB: folE2.
(5) 7,8-Dihydroneopterin 3'-triphosphate => Dihydroneopterin phosphate. Reaction R04638.
(6) Dihydroneopterin phosphate => 7,8-Dihydroneopterin. Reaction R04621.
- Alternative to steps 5-6: 7,8-Dihydroneopterin 3'-triphosphate => 7,8-Dihydroneopterin. 7,8-Dihydroneopterin 3'-triphosphate + 3 H2O <=> 7,8-Dihydroneopterin + 3 Orthophosphate (R04620, EC 3.1.3.1). Catalysed by alkaline phosphatase: phoA_1 (R50073_17520), phoA_2 (R50073_17530).
(7) 7,8-Dihydroneopterin => 6-(Hydroxymethyl)-7,8-dihydropterin. 7,8-Dihydroneopterin <=> Glycolaldehyde + 6-(Hydroxymethyl)-7,8-dihydropterin (R03504, EC 4.1.2.25). Catalysed by 7,8-dihydroneopterin aldolase/epimerase/oxygenase: folB (R50073_40610).
(8) 6-(Hydroxymethyl)-7,8-dihydropterin => 6-Hydroxymethyl-7,8-dihydropterin diphosphate. ATP + 6-(Hydroxymethyl)-7,8-dihydropterin <=> AMP + 6-Hydroxymethyl-7,8-dihydropterin diphosphate (R03503, EC 2.7.6.3). Catalysed by 2-amino-4-hydroxy-6-hydroxymethyldihydropteridine diphosphokinase: folK_1 (R50073_40600), folK_2 (R50073_44830).
(9) From the product of step 7: 6-(Hydroxymethyl)-7,8-dihydropterin => Dihydropteroate. 6-(Hydroxymethyl)-7,8-dihydropterin + 4-Aminobenzoate <=> Dihydropteroate + H2O (R03066, EC 2.5.1.15). Catalysed by dihydropteroate synthase: folP (R50073_03620).
(10) From the product of step 8: 6-Hydroxymethyl-7,8-dihydropterin diphosphate => Dihydropteroate. 6-Hydroxymethyl-7,8-dihydropterin diphosphate + 4-Aminobenzoate <=> Diphosphate + Dihydropteroate (R03067, EC 2.5.1.15). Catalysed by dihydropteroate synthase: folP.
(11) Dihydropteroate => Dihydrofolate. ATP + Dihydropteroate + L-Glutamate <=> ADP + Orthophosphate + Dihydrofolate (R02237, EC 6.3.2.12, 6.3.2.17). Catalysed by dihydrofolate synthase / folylpolyglutamate synthase: folC (R50073_15570).
(12) Dihydrofolate <=> Tetrahydrofolate. Tetrahydrofolate + NAD+ <=> Dihydrofolate + NADH + H+ (R00936, EC 1.5.1.3). Catalysed by dihydrofolate reductase: dfrA (R50073_46610). Alternatively: Tetrahydrofolate + NADP+ <=> Dihydrofolate + NADPH + H+ (R00939, EC 1.5.1.3). Catalysed by dihydrofolate reductase: dfrA.

Reaction sequence 4 (genes listed for only part of it):
(1) GTP => 2,5-Diamino-6-(5-phospho-D-ribosylamino)pyrimidin-4(3H)-one. GTP + 4 H2O <=> Formate + 2,5-Diamino-6-(5-phospho-D-ribosylamino)pyrimidin-4(3H)-one + 2 Orthophosphate (R00425, EC 3.5.4.25). Catalysed by GTP cyclohydrolase II: ribA (R50073_03270); 3,4-dihydroxy 2-butanone 4-phosphate synthase / GTP cyclohydrolase II: ribBA (R50073_03210).
(2) 2,5-Diamino-6-(5-phospho-D-ribosylamino)pyrimidin-4(3H)-one => 5-Amino-6-(5'-phosphoribosylamino)uracil. 2,5-Diamino-6-(5-phospho-D-ribosylamino)pyrimidin-4(3H)-one + H2O <=> 5-Amino-6-(5'-phosphoribosylamino)uracil + Ammonia (R03459, EC 3.5.4.26). Catalysed by diaminohydroxyphosphoribosylaminopyrimidine deaminase / 5-amino-6-(5-phosphoribosylamino)uracil reductase: ribD (R50073_03190).
(3) 5-Amino-6-(5'-phosphoribosylamino)uracil => 5-Amino-6-(5'-phospho-D-ribitylamino)uracil. 5-Amino-6-(5'-phospho-D-ribitylamino)uracil + NADP+ <=> 5-Amino-6-(5'-phosphoribosylamino)uracil + NADPH + H+ (R03458, EC 1.1.1.193). Catalysed by diaminohydroxyphosphoribosylaminopyrimidine deaminase / 5-amino-6-(5-phosphoribosylamino)uracil reductase: ribD.
(4) 5-Amino-6-(5'-phospho-D-ribitylamino)uracil => 5-Amino-6-(1-D-ribitylamino)uracil. Reaction R07280.
(5) New starting compound: D-Ribulose 5-phosphate => L-3,4-Dihydroxybutan-2-one 4-phosphate. D-Ribulose 5-phosphate <=> L-3,4-Dihydroxybutan-2-one 4-phosphate + Formate (R07281, EC 4.1.99.12). Catalysed by 3,4-dihydroxy 2-butanone 4-phosphate synthase / GTP cyclohydrolase II: ribBA.
(6) 5-Amino-6-(1-D-ribitylamino)uracil + L-3,4-Dihydroxybutan-2-one 4-phosphate => 6,7-Dimethyl-8-(D-ribityl)lumazine. 5-Amino-6-(1-D-ribitylamino)uracil + L-3,4-Dihydroxybutan-2-one 4-phosphate <=> 6,7-Dimethyl-8-(D-ribityl)lumazine + 2 H2O + Orthophosphate (R04457, EC 2.5.1.78). Catalysed by 6,7-dimethyl-8-ribityllumazine synthase: ribE (R50073_03220).
(7) 6,7-Dimethyl-8-(D-ribityl)lumazine => Riboflavin. Reaction R00066.
(8) Riboflavin => FMN. Reaction R00549.
(9) FMN => FAD. Reaction R00161.

Reaction sequence 5:
(1) Pimeloyl-[acyl-carrier protein] => 8-Amino-7-oxononanoate. Pimeloyl-[acyl-carrier protein] + L-Alanine <=> 8-Amino-7-oxononanoate + Acyl-carrier protein + CO2 (R10124, EC 2.3.1.47). Catalysed by 8-amino-7-oxononanoate synthase: bioF (R50073_05940).
(2) New starting compound: Pimeloyl-CoA => 8-Amino-7-oxononanoate. Pimeloyl-CoA + L-Alanine <=> 8-Amino-7-oxononanoate + CoA + CO2 (R03210, EC 2.3.1.47). Catalysed by 8-amino-7-oxononanoate synthase: bioF.
(3) 8-Amino-7-oxononanoate => 7,8-Diaminononanoate. S-Adenosyl-L-methionine + 8-Amino-7-oxononanoate <=> S-Adenosyl-4-methylthio-2-oxobutanoate + 7,8-Diaminononanoate (R03231, EC 2.6.1.62). Catalysed by adenosylmethionine---8-amino-7-oxononanoate aminotransferase: bioA (R50073_27990).
(4) 7,8-Diaminononanoate => Dethiobiotin. ATP + 7,8-Diaminononanoate + CO2 <=> ADP + Orthophosphate + Dethiobiotin (R03182, EC 6.3.3.3). Catalysed by dethiobiotin synthetase: bioD (R50073_05960).
(5) Dethiobiotin => Biotin. Dethiobiotin + Sulfur donor + 2 S-Adenosyl-L-methionine + 2 e- + 2 H+ <=> Biotin + 2 L-Methionine + 2 5'-Deoxyadenosine (R01078, EC 2.8.1.6). Catalysed by biotin synthase: bioB (R50073_05930).

Reaction sequence 6 (genes listed for only part of it):
(1) D-Erythrose 4-phosphate <=> 4-Phospho-D-erythronate. D-Erythrose 4-phosphate + NAD+ + H2O <=> 4-Phospho-D-erythronate + NADH + H+ (R01825, EC 1.2.1.72). Catalysed by D-erythrose 4-phosphate dehydrogenase: epd (R50073_46980).
(2) 4-Phospho-D-erythronate <=> 2-Oxo-3-hydroxy-4-phosphobutanoate. 4-Phospho-D-erythronate + NAD+ <=> 2-Oxo-3-hydroxy-4-phosphobutanoate + NADH + H+ (R04210, EC 1.1.1.290). Catalysed by erythronate-4-phosphate dehydrogenase: pdxB (R50073_31650).
(3) 2-Oxo-3-hydroxy-4-phosphobutanoate <=> O-Phospho-4-hydroxy-L-threonine. Reaction R05085.
(4) O-Phospho-4-hydroxy-L-threonine => 2-Amino-3-oxo-4-phosphonooxybutyrate. O-Phospho-4-hydroxy-L-threonine + NAD+ <=> 2-Amino-3-oxo-4-phosphonooxybutyrate + NADH + H+ (R05681, EC 1.1.1.262). Catalysed by 4-hydroxythreonine-4-phosphate dehydrogenase: pdxA (R50073_40020).
(5) 2-Amino-3-oxo-4-phosphonooxybutyrate => 3-Amino-2-oxopropyl phosphate. 2-Amino-3-oxo-4-phosphonooxybutyrate <=> 3-Amino-2-oxopropyl phosphate + CO2 (R07406, EC 1.1.1.262). Catalysed by 4-hydroxythreonine-4-phosphate dehydrogenase: pdxA.
(6) 3-Amino-2-oxopropyl phosphate => Pyridoxine phosphate. Reaction R05838.
(7) Pyridoxine phosphate => Pyridoxal phosphate. Pyridoxine phosphate + Oxygen <=> Hydrogen peroxide + Pyridoxal phosphate (R00278, EC 1.4.3.5). Catalysed by pyridoxamine 5'-phosphate oxidase: pdxH_1 (R50073_01240), pdxH_2 (R50073_09080).

Reaction sequence 7:
(1) Octanoyl-[acp] => [Lipoyl-carrier protein E2]-N6-octanoyl-L-lysine. Octanoyl-[acp] + Lipoyl-carrier protein E2 <=> [Lipoyl-carrier protein E2]-N6-octanoyl-L-lysine + Acyl-carrier protein (R12427, EC 2.3.1.181). Catalysed by lipoyl(octanoyl) transferase: lipB (R50073_39290).
(2) [Lipoyl-carrier protein E2]-N6-octanoyl-L-lysine => Enzyme N6-(dihydrolipoyl)lysine. [Lipoyl-carrier protein E2]-N6-octanoyl-L-lysine + [Fe-S] cluster scaffold protein carrying a [4Fe-4S]2+ cluster + 2 S-Adenosyl-L-methionine + 2 Reduced [2Fe-2S] ferredoxin + 8 H+ <=> Enzyme N6-(dihydrolipoyl)lysine + [Fe-S] cluster scaffold protein + 2 Hydrogen sulfide + 4 Fe2+ + 2 L-Methionine + 2 5'-Deoxyadenosine + 2 Oxidized [2Fe-2S] ferredoxin (R12423, EC 2.8.1.8). Catalysed by lipoyl synthase: lipA_2 (R50073_39280).
(3) From the substrate of step 1: Octanoyl-[acp] => [Glycine cleavage system H]-N6-octanoyl-L-lysine. Octanoyl-[acp] + Glycine cleavage system H <=> [Glycine cleavage system H]-N6-octanoyl-L-lysine + Acyl-carrier protein (R12428, EC 2.3.1.181). Catalysed by lipoyl(octanoyl) transferase: lipB.
(4) [Glycine cleavage system H]-N6-octanoyl-L-lysine => Dihydrolipoylprotein. [Glycine cleavage system H]-N6-octanoyl-L-lysine + [Fe-S] cluster scaffold protein carrying a [4Fe-4S]2+ cluster + 2 S-Adenosyl-L-methionine + 2 Reduced [2Fe-2S] ferredoxin + 8 H+ <=> Dihydrolipoylprotein + [Fe-S] cluster scaffold protein + 2 Hydrogen sulfide + 4 Fe2+ + 2 L-Methionine + 2 5'-Deoxyadenosine + 2 Oxidized [2Fe-2S] ferredoxin (R12424, EC 2.8.1.8). Catalysed by lipoyl synthase: lipA_2.

Reaction sequence 8 (genes listed for only part of it):
(1) IMP => N6-(1,2-Dicarboxyethyl)-AMP. Reaction R01135.
(2) N6-(1,2-Dicarboxyethyl)-AMP => AMP. N6-(1,2-Dicarboxyethyl)-AMP <=> Fumarate + AMP (R01083, EC 4.3.2.2). Catalysed by adenylosuccinate lyase: purB (R50073_24060).
(3) AMP => ADP. ATP + AMP <=> 2 ADP (R00127, EC 2.7.4.3). Catalysed by adenylate kinase: adk (R50073_29560).
(4) ADP => ATP. ATP + NDP <=> ADP + Nucleoside triphosphate (R00331, EC 2.7.4.6). Catalysed by nucleoside-diphosphate kinase: ndk (R50073_20440).

Reaction sequence 9:
(1) L-Glutamate => gamma-L-Glutamyl-L-cysteine. ATP + L-Glutamate + L-Cysteine <=> ADP + Orthophosphate + gamma-L-Glutamyl-L-cysteine (R00894, EC 6.3.2.2). Catalysed by glutamate---cysteine ligase: gshA (R50073_01570).
(2) gamma-L-Glutamyl-L-cysteine => Glutathione. ATP + gamma-L-Glutamyl-L-cysteine + Glycine <=> ADP + Orthophosphate + Glutathione (R00497, EC 6.3.2.3). Catalysed by glutathione synthase: gshB (R50073_47320).

Reaction sequence 10 (genes listed for only part of it):
(1) Malonyl-[acyl-carrier protein] => Malonyl-[acp] methyl ester. Reaction R09543.
(2) Malonyl-[acp] methyl ester => 3-Ketoglutaryl-[acp] methyl ester. Malonyl-[acp] methyl ester + Malonyl-[acyl-carrier protein] <=> 3-Ketoglutaryl-[acp] methyl ester + CO2 + Acyl-carrier protein (R10115, EC 2.3.1.179, 2.3.1.41). Catalysed by 3-oxoacyl-[acyl-carrier-protein] synthase I: fabB_1 (R50073_04960), fabB_2 (R50073_36510); 3-oxoacyl-[acyl-carrier-protein] synthase II: fabF (R50073_25050).
(3) 3-Ketoglutaryl-[acp] methyl ester => 3-Hydroxyglutaryl-[acp] methyl ester. 3-Ketoglutaryl-[acp] methyl ester + NADPH + H+ <=> 3-Hydroxyglutaryl-[acp] methyl ester + NADP+ (R10116, EC 1.1.1.100). Catalysed by 3-oxoacyl-[acyl-carrier protein] reductase: R50073_34810.
(4) 3-Hydroxyglutaryl-[acp] methyl ester => Enoylglutaryl-[acp] methyl ester. 3-Hydroxyglutaryl-[acp] methyl ester <=> Enoylglutaryl-[acp] methyl ester + H2O (R10117, EC 4.2.1.59). Catalysed by 3-hydroxyacyl-[acyl-carrier-protein] dehydratase: fabZ (R50073_14730).
(5) Enoylglutaryl-[acp] methyl ester => Glutaryl-[acp] methyl ester. Reaction R10118.
(6) Glutaryl-[acp] methyl ester => 3-Ketopimeloyl-[acp] methyl ester. Glutaryl-[acp] methyl ester + Malonyl-[acyl-carrier protein] <=> 3-Ketopimeloyl-[acp] methyl ester + CO2 + Acyl-carrier protein (R10119, EC 2.3.1.179, 2.3.1.41). Catalysed by 3-oxoacyl-[acyl-carrier-protein] synthase I: fabB_1, fabB_2; 3-oxoacyl-[acyl-carrier-protein] synthase II: fabF.
(7) 3-Ketopimeloyl-[acp] methyl ester => 3-Hydroxypimeloyl-[acp] methyl ester. 3-Ketopimeloyl-[acp] methyl ester + NADPH + H+ <=> 3-Hydroxypimeloyl-[acp] methyl ester + NADP+ (R10120, EC 1.1.1.100). Catalysed by 3-oxoacyl-[acyl-carrier protein] reductase: R50073_34810.
(8) 3-Hydroxypimeloyl-[acp] methyl ester => Enoylpimeloyl-[acp] methyl ester. 3-Hydroxypimeloyl-[acp] methyl ester <=> Enoylpimeloyl-[acp] methyl ester + H2O (R10121, EC 4.2.1.59). Catalysed by 3-hydroxyacyl-[acyl-carrier-protein] dehydratase: fabZ.
(9) Enoylpimeloyl-[acp] methyl ester => Pimeloyl-[acyl-carrier protein] methyl ester. Reaction R10122.
(10) Pimeloyl-[acyl-carrier protein] methyl ester => Pimeloyl-[acyl-carrier protein]. Reaction R09725.

Reaction sequence 11 (genes listed for only part of it):
(1) L-Glutamyl-tRNA(Glu) => (S)-4-Amino-5-oxopentanoate. Reaction R04109 (hemA), as in step 2 of reaction sequence 2.
(2) (S)-4-Amino-5-oxopentanoate => 5-Aminolevulinate. Reaction R02272.
(3) 5-Aminolevulinate => Porphobilinogen. Reaction R00036 (hemB), as in step 4 of reaction sequence 2.
(4) Porphobilinogen => Hydroxymethylbilane. Reaction R00084 (hemC), as in step 5 of reaction sequence 2.
(5) Hydroxymethylbilane => Uroporphyrinogen III. Reaction R03165.
(6) Uroporphyrinogen III => Precorrin 2. 2 S-Adenosyl-L-methionine + Uroporphyrinogen III <=> 2 S-Adenosyl-L-homocysteine + Precorrin 2 (R03194, EC 2.1.1.107). Catalysed by uroporphyrin-III C-methyltransferase / precorrin-2 dehydrogenase / sirohydrochlorin ferrochelatase: cysG (R50073_23880); uroporphyrin-III C-methyltransferase: cobA (R50073_08530).
(7) Precorrin 2 => Sirohydrochlorin. Precorrin 2 + NAD+ <=> Sirohydrochlorin + NADH + H+ (R03947, EC 1.3.1.76). Catalysed by uroporphyrin-III C-methyltransferase / precorrin-2 dehydrogenase / sirohydrochlorin ferrochelatase: cysG.
(8) Sirohydrochlorin => Siroheme. Siroheme + 2 H+ <=> Fe2+ + Sirohydrochlorin (R02864, EC 4.99.1.4). Catalysed by uroporphyrin-III C-methyltransferase / precorrin-2 dehydrogenase / sirohydrochlorin ferrochelatase: cysG.

Reaction sequence 12 (genes listed for only part of it):
(1) Sulfur-carrier protein => Adenylyl-[sulfur-carrier protein]. Reaction R07459.
(2) Adenylyl-[sulfur-carrier protein] => Thiocarboxy-[sulfur-carrier protein]. [Enzyme]-S-sulfanylcysteine + Adenylyl-[sulfur-carrier protein] + Reduced acceptor <=> AMP + Thiocarboxy-[sulfur-carrier protein] + [Enzyme]-cysteine + Acceptor (R07461, EC 2.8.1.4). Catalysed by tRNA uracil 4-sulfurtransferase: thiI (R50073_45480).
(3) New starting compound: L-Tyrosine => Iminoglycine. Reaction R10246.
(4) 1-Deoxy-D-xylulose 5-phosphate + Iminoglycine + Thiocarboxy-[sulfur-carrier protein] => 2-[(2R,5Z)-2-Carboxy-4-methylthiazol-5(2H)-ylidene]ethyl phosphate. Reaction R10247.
(5) 2-[(2R,5Z)-2-Carboxy-4-methylthiazol-5(2H)-ylidene]ethyl phosphate => 2-(2-Carboxy-4-methylthiazol-5-yl)ethyl phosphate. Reaction R09977.
(6) New starting compound: Aminoimidazole ribotide => 4-Amino-2-methyl-5-(phosphooxymethyl)pyrimidine. Aminoimidazole ribotide + S-Adenosyl-L-methionine <=> 4-Amino-2-methyl-5-(phosphooxymethyl)pyrimidine + 5'-Deoxyadenosine + L-Methionine + Formate + CO (R03472, EC 4.1.99.17). Catalysed by phosphomethylpyrimidine synthase: thiC (R50073_30460).
(7) 4-Amino-2-methyl-5-(phosphooxymethyl)pyrimidine => 4-Amino-5-hydroxymethyl-2-methylpyrimidine diphosphate. ATP + 4-Amino-2-methyl-5-(phosphooxymethyl)pyrimidine <=> ADP + 4-Amino-5-hydroxymethyl-2-methylpyrimidine diphosphate (R04509, EC 2.7.4.7). Catalysed by hydroxymethylpyrimidine kinase / phosphomethylpyrimidine kinase / thiamine-phosphate diphosphorylase: thiE (R50073_30500).
(8) 4-Amino-5-hydroxymethyl-2-methylpyrimidine diphosphate + 2-(2-Carboxy-4-methylthiazol-5-yl)ethyl phosphate => Thiamin monophosphate. 4-Amino-5-hydroxymethyl-2-methylpyrimidine diphosphate + 2-(2-Carboxy-4-methylthiazol-5-yl)ethyl phosphate <=> Thiamin monophosphate + Diphosphate + CO2 (R10712, EC 2.5.1.3). Catalysed by hydroxymethylpyrimidine kinase / phosphomethylpyrimidine kinase / thiamine-phosphate diphosphorylase: thiE.
(9) Thiamin monophosphate => Thiamin diphosphate. ATP + Thiamin monophosphate <=> ADP + Thiamin diphosphate (R00617, EC 2.7.4.16). Catalysed by thiamine-monophosphate kinase: thiL (R50073_03240).

Reaction sequence 13 (genes listed for only part of it):
(1) L-Aspartate => Iminoaspartate. L-Aspartate + Oxygen <=> Iminoaspartate + Hydrogen peroxide (R00481, EC 1.4.3.16). Catalysed by L-aspartate oxidase: nadB (R50073_29760).
(2) Iminoaspartate => Quinolinate. Quinolinate + 2 H2O + Orthophosphate <=> Iminoaspartate + Glycerone phosphate (R04292, EC 2.5.1.72). Catalysed by quinolinate synthase: nadA (R50073_36870).
(3) Quinolinate => Nicotinate D-ribonucleotide. Reaction R03348.
(4) Nicotinate D-ribonucleotide => Deamino-NAD+. ATP + Nicotinate D-ribonucleotide <=> Diphosphate + Deamino-NAD+ (R03005, EC 2.7.7.18). Catalysed by nicotinate-nucleotide adenylyltransferase: nadD (R50073_39380).
(5) Deamino-NAD+ => NAD+. ATP + Deamino-NAD+ + Ammonia <=> AMP + Diphosphate + NAD+ (R00189, EC 6.3.1.5). Catalysed by NAD+ synthase: nadE (R50073_05290).

Reaction sequence 14 (genes listed for only part of it):
(1) GTP => (8S)-3',8-Cyclo-7,8-dihydroguanosine 5'-triphosphate. GTP + S-Adenosyl-L-methionine + Reduced acceptor <=> (8S)-3',8-Cyclo-7,8-dihydroguanosine 5'-triphosphate + 5'-Deoxyadenosine + L-Methionine + Acceptor (R09394, EC 4.1.99.22). Catalysed by GTP 3',8-cyclase: moaA_1 (R50073_08430), moaA_2 (R50073_43960).
(2) (8S)-3',8-Cyclo-7,8-dihydroguanosine 5'-triphosphate => Precursor Z. (8S)-3',8-Cyclo-7,8-dihydroguanosine 5'-triphosphate + H2O <=> Precursor Z + Diphosphate (R11372, EC 4.6.1.17). Catalysed by cyclic pyranopterin monophosphate synthase: moaC (R50073_12650).
(3) Precursor Z => Molybdopterin. Precursor Z + 2 Thiocarboxy-[sulfur-carrier protein] <=> Molybdopterin + 2 Sulfur-carrier protein (R09395, EC 2.8.1.12). Catalysed by molybdopterin synthase catalytic subunit: moaE (R50073_12630).
(4) Molybdopterin => Adenylated molybdopterin. ATP + Molybdopterin <=> Diphosphate + Adenylated molybdopterin (R09726, EC 2.7.7.75). Catalysed by molybdopterin adenylyltransferase: moaB_1 (R50073_08410), moaB_2 (R50073_43970).
(5) Adenylated molybdopterin => Molybdoenzyme molybdenum cofactor. Reaction R09735.

Reaction sequence 15 (genes listed for only part of it):
(1) UMP <=> UDP. ATP + UMP <=> ADP + UDP (R00158, EC 2.7.4.22). Catalysed by uridylate kinase: pyrH (R50073_14640).
(2) UDP <=> UTP. ATP + UDP <=> ADP + UTP (R00156, EC 2.7.4.6). Catalysed by nucleoside-diphosphate kinase: ndk.
(3) UTP => CTP. Reaction R00571 or R00573.
(4) CTP <=> CDP. ATP + CDP <=> ADP + CTP (R00570, EC 2.7.4.6). Catalysed by nucleoside-diphosphate kinase: ndk.

Reaction sequence 16 (genes listed for only part of it):
(1) L-Valine <=> 3-Methyl-2-oxobutanoic acid. L-Valine + 2-Oxoglutarate <=> 3-Methyl-2-oxobutanoic acid + L-Glutamate (R01214, EC 2.6.1.42). Catalysed by branched-chain amino acid aminotransferase: ilvE (R50073_46380).
(2) 3-Methyl-2-oxobutanoic acid => 2-Dehydropantoate. 5,10-Methylenetetrahydrofolate + 3-Methyl-2-oxobutanoic acid + H2O <=> Tetrahydrofolate + 2-Dehydropantoate (R01226, EC 2.1.2.11). Catalysed by 3-methyl-2-oxobutanoate hydroxymethyltransferase: panB (R50073_44850).
(3) 2-Dehydropantoate => (R)-Pantoate. Reaction R02472.
(4) New starting compound: L-Aspartate => beta-Alanine. Reaction R00489.
(5) (R)-Pantoate + beta-Alanine => Pantothenate. ATP + (R)-Pantoate + beta-Alanine <=> AMP + Diphosphate + Pantothenate (R02473, EC 6.3.2.1). Catalysed by pantoate--beta-alanine ligase: panC (R50073_42160).

Further reactions:
- Cobalt-factor III => Cobalt-precorrin 4. S-Adenosyl-L-methionine + Cobalt-factor III + Reduced acceptor <=> S-Adenosyl-L-homocysteine + Cobalt-precorrin 4 + Acceptor (R11580, EC 2.1.1.272). Catalysed by precorrin-3B C17-methyltransferase / cobalt-factor III methyltransferase: cobJ (R50073_19980).
- Cobalt-precorrin 4 => Cobalt-precorrin 5A. Cobalt-precorrin 4 + S-Adenosyl-L-methionine <=> Cobalt-precorrin 5A + S-Adenosyl-L-homocysteine (R05810, EC 2.1.1.271). Catalysed by precorrin-4/cobalt-precorrin-4 C11-methyltransferase: cobM (R50073_19990).
- Cobalt-dihydro-precorrin 6 => Cobalt-precorrin 7. Cobalt-dihydro-precorrin 6 + S-Adenosyl-L-methionine <=> Cobalt-precorrin 7 + S-Adenosyl-L-homocysteine + CO2 (R07774, EC 2.1.1.196). Catalysed by precorrin-6B C5,15-methyltransferase / cobalt-precorrin-6B C5,C15-methyltransferase: R50073_19950.
- Cobalt-precorrin 7 => Cobalt-precorrin 8. Cobalt-precorrin 7 + S-Adenosyl-L-methionine <=> Cobalt-precorrin 8 + S-Adenosyl-L-homocysteine (R07775, EC 2.1.1.289). Catalysed by precorrin-6B C5,15-methyltransferase / cobalt-precorrin-6B C5,C15-methyltransferase: R50073_19950.
- Precorrin 3B => Precorrin 4. S-Adenosyl-L-methionine + Precorrin 3B <=> S-Adenosyl-L-homocysteine + Precorrin 4 (R05180, EC 2.1.1.131). Catalysed by precorrin-3B C17-methyltransferase / cobalt-factor III methyltransferase: cobJ.
- Precorrin 4 => Precorrin 5. S-Adenosyl-L-methionine + Precorrin 4 <=> S-Adenosyl-L-homocysteine + Precorrin 5 (R05181, EC 2.1.1.133). Catalysed by precorrin-4/cobalt-precorrin-4 C11-methyltransferase: cobM.
- Precorrin 6Y => Precorrin 8X. 2 S-Adenosyl-L-methionine + Precorrin 6Y <=> 2 S-Adenosyl-L-homocysteine + Precorrin 8X + CO2 (R05149, EC 2.1.1.132). Catalysed by precorrin-6B C5,15-methyltransferase / cobalt-precorrin-6B C5,C15-methyltransferase: R50073_19950.
- Hydrogenobyrinate a,c diamide => Cob(II)yrinate a,c diamide. Hydrogenobyrinate a,c diamide + Cobalt ion + ATP + H2O <=> Cob(II)yrinate a,c diamide + Orthophosphate + ADP + H+ (R05227, EC 6.6.1.2). Catalysed by cobaltochelatase CobN: cobN_1 (R50073_20020), cobN_2 (R50073_20920), R50073_20930.
- Demethylmenaquinol => Menaquinol. Demethylmenaquinol + S-Adenosyl-L-methionine <=> Menaquinol + S-Adenosyl-L-homocysteine (R09736, EC 2.1.1.163). Catalysed by demethylmenaquinone methyltransferase / 2-methoxy-6-polyprenyl-1,4-benzoquinol methylase: ubiE (R50073_45260).
- 4-Hydroxybenzoate + all-trans-Polyprenyl diphosphate => 4-Hydroxy-3-polyprenylbenzoate. all-trans-Polyprenyl diphosphate + 4-Hydroxybenzoate <=> 4-Hydroxy-3-polyprenylbenzoate + Diphosphate (R05000, EC 2.5.1.39). Catalysed by 4-hydroxybenzoate polyprenyltransferase: ubiA (R50073_48340).
- 4-Hydroxy-3-polyprenylbenzoate => 2-Polyprenylphenol. 2-Polyprenylphenol + CO2 <=> 4-Hydroxy-3-polyprenylbenzoate (R04985, EC 4.1.1.98). Catalysed by 4-hydroxy-3-polyprenylbenzoate decarboxylase: ubiD (R50073_47700).
- 2-Polyprenyl-6-methoxyphenol => 2-Methoxy-6-all-trans-polyprenyl-1,4-benzoquinol. 2-Polyprenyl-6-methoxyphenol + Oxygen <=> 2-Methoxy-6-all-trans-polyprenyl-1,4-benzoquinol + H2O (R12658, EC 1.14.13.-). Catalysed by 2-octaprenyl-6-methoxyphenol hydroxylase: ubiH (R50073_02580).
- 2-Methoxy-6-all-trans-polyprenyl-1,4-benzoquinol => 5-Methoxy-2-methyl-3-(all-trans-polyprenyl)benzene-1,4-diol. S-Adenosyl-L-methionine + 2-Methoxy-6-all-trans-polyprenyl-1,4-benzoquinol <=> S-Adenosyl-L-homocysteine + 5-Methoxy-2-methyl-3-(all-trans-polyprenyl)benzene-1,4-diol (R09737, EC 2.1.1.201). Catalysed by demethylmenaquinone methyltransferase / 2-methoxy-6-polyprenyl-1,4-benzoquinol methylase: ubiE.
- Coproporphyrin III => Fe-coproporphyrin III. Fe-coproporphyrin III + 2 H+ <=> Coproporphyrin III + Fe2+ (R11329, EC 4.99.1.9). Catalysed by protoporphyrin/coproporphyrin ferrochelatase: hemH.
- Glycine => Iminoglycine. Glycine + Oxygen <=> Iminoglycine + Hydrogen peroxide (R07463, EC 1.4.3.19). Catalysed by glycine oxidase: thiO (R50073_30470).
- D-Glucose 1-phosphate => UDP-glucose. UTP + D-Glucose 1-phosphate <=> Diphosphate + UDP-glucose (R00289, EC 2.7.7.9). Catalysed by UTP--glucose-1-phosphate uridylyltransferase: galU (R50073_04980).
- beta-D-Glucuronoside => D-Glucuronate. H2O + beta-D-Glucuronoside <=> D-Glucuronate + Alcohol (R01478, EC 3.2.1.31). Catalysed by beta-glucuronidase: R50073_34570.
- Pantetheine 4'-phosphate => Dephospho-CoA. ATP + Pantetheine 4'-phosphate <=> Diphosphate + Dephospho-CoA (R03035, EC 2.7.7.3). Catalysed by pantetheine-phosphate adenylyltransferase: coaD (R50073_00590).
- Thiamin monophosphate => Thiamine. Thiamin monophosphate + H2O <=> Thiamine + Orthophosphate (R02135, EC 3.1.3.1). Catalysed by alkaline phosphatase: phoA_1, phoA_2.
- L-Glutamine => Carbamoyl phosphate. 2 ATP + L-Glutamine + HCO3- + H2O <=> 2 ADP + Orthophosphate + L-Glutamate + Carbamoyl phosphate (R00575, EC 6.3.5.5). Catalysed by carbamoyl-phosphate synthase large subunit: carB (R50073_04190); carbamoyl-phosphate synthase small subunit: carA (R50073_04180).
- Orotate + 5-Phospho-alpha-D-ribose 1-diphosphate => Orotidine 5'-phosphate. Orotidine 5'-phosphate + Diphosphate <=> Orotate + 5-Phospho-alpha-D-ribose 1-diphosphate (R01870, EC 2.4.2.10). Catalysed by orotate phosphoribosyltransferase: pyrE (R50073_00980).
- Orotidine 5'-phosphate => UMP. Orotidine 5'-phosphate <=> UMP + CO2 (R00965, EC 4.1.1.23). Catalysed by orotidine-5'-phosphate decarboxylase: pyrF (R50073_27010).
- Dephospho-CoA => CoA. ATP + Dephospho-CoA <=> ADP + CoA (R00130, EC 2.7.1.24). Catalysed by dephospho-CoA kinase: coaE (R50073_38310).
- 3-Aminopropanal => beta-Alanine. 3-Aminopropanal + NAD+ + H2O <=> beta-Alanine + NADH + H+ (R00904, EC 1.2.1.3). Catalysed by aldehyde dehydrogenase (NAD+): R50073_46130.
- 8-Amino-7-(carboxyamino)nonanoate => Dethiobiotin. 8-Amino-7-(carboxyamino)nonanoate + ATP <=> Dethiobiotin + ADP + Orthophosphate (R12934, EC 6.3.3.3). Catalysed by dethiobiotin synthetase: bioD.
- 5,10-Methylenetetrahydrofolate <=> 5,10-Methenyltetrahydrofolate. 5,10-Methylenetetrahydrofolate + NADP+ <=> 5,10-Methenyltetrahydrofolate + NADPH (R01220, EC 1.5.1.5). Catalysed by methylenetetrahydrofolate dehydrogenase (NADP+) / methenyltetrahydrofolate cyclohydrolase: folD (R50073_26050).
- 5,10-Methenyltetrahydrofolate <=> 10-Formyltetrahydrofolate. 5,10-Methenyltetrahydrofolate + H2O <=> 10-Formyltetrahydrofolate + H+ (R01655, EC 3.5.4.9). Catalysed by methylenetetrahydrofolate dehydrogenase (NADP+) / methenyltetrahydrofolate cyclohydrolase: folD.
- Chorismate => 4-Amino-4-deoxychorismate. Chorismate + L-Glutamine <=> 4-Amino-4-deoxychorismate + L-Glutamate (R01716, EC 2.6.1.85). Catalysed by para-aminobenzoate synthetase component I: pabB (R50073_24760).
- 4-Amino-4-deoxychorismate => 4-Aminobenzoate. 4-Amino-4-deoxychorismate <=> 4-Aminobenzoate + Pyruvate (R05553, EC 4.1.3.38). Catalysed by 4-amino-4-deoxychorismate lyase: pabC (R50073_25040).
- Phylloquinone => Phylloquinol. Phylloquinone + NADH + H+ <=> Phylloquinol + NAD+ (R03816, EC 1.6.5.2). Catalysed by NAD(P)H dehydrogenase (quinone): wrbA (R50073_33870).
- Heme => Heme O. Heme + H2O + trans,trans-Farnesyl diphosphate <=> Heme O + Diphosphate (R07411, EC 2.5.1.141). Catalysed by heme o synthase: cyoE (R50073_00350).
- GTP => 7,8-Dihydroneopterin 3'-triphosphate. GTP + H2O <=> 7,8-Dihydroneopterin 3'-triphosphate + Formate (R00424, EC 3.5.4.16). Catalysed by GTP cyclohydrolase IA: folE_1, folE_2, folE_3; GTP cyclohydrolase IB: folE2.
- 4-Methyl-5-(2-phosphooxyethyl)thiazole + 4-Amino-5-hydroxymethyl-2-methylpyrimidine diphosphate => Thiamin monophosphate. 4-Amino-5-hydroxymethyl-2-methylpyrimidine diphosphate + 4-Methyl-5-(2-phosphooxyethyl)thiazole <=> Diphosphate + Thiamin monophosphate (R03223, EC 2.5.1.3). Catalysed by hydroxymethylpyrimidine kinase / phosphomethylpyrimidine kinase / thiamine-phosphate diphosphorylase: thiE.
- Menaquinone => Menaquinol. Menaquinone + H+ + NADH <=> Menaquinol + NAD+ (R02964, EC 1.6.5.2). Catalysed by NAD(P)H dehydrogenase (quinone): wrbA.
- Dihydrofolate <=> Folate. Dihydrofolate + NAD+ <=> Folate + NADH + H+ (R02235, EC 1.5.1.3). Catalysed by dihydrofolate reductase: dfrA.
- Folate => Tetrahydrofolate. Tetrahydrofolate + 2 NAD+ <=> Folate + 2 NADH + 2 H+ (R00937, EC 1.5.1.3). Catalysed by dihydrofolate reductase: dfrA.
- Tetrahydrofolate <=> THF-L-glutamate. ATP + Tetrahydrofolate + L-Glutamate <=> ADP + Orthophosphate + THF-L-glutamate (R00942, EC 6.3.2.17). Catalysed by dihydrofolate synthase / folylpolyglutamate synthase: folC.
- Folate => Tetrahydrofolate. Tetrahydrofolate + 2 NADP+ <=> Folate + 2 NADPH + 2 H+ (R00940, EC 1.5.1.3). Catalysed by dihydrofolate reductase: dfrA.
- Dihydrofolate <=> Folate. Dihydrofolate + NADP+ <=> Folate + NADPH + H+ (R02236, EC 1.5.1.3). Catalysed by dihydrofolate reductase: dfrA.
- 4-Amino-5-hydroxymethyl-2-methylpyrimidine => 4-Amino-2-methyl-5-(phosphooxymethyl)pyrimidine. ATP + 4-Amino-5-hydroxymethyl-2-methylpyrimidine <=> ADP + 4-Amino-2-methyl-5-(phosphooxymethyl)pyrimidine (R03471, EC 2.7.1.49). Catalysed by hydroxymethylpyrimidine kinase / phosphomethylpyrimidine kinase / thiamine-phosphate diphosphorylase: thiE.
- Enzyme N6-(dihydrolipoyl)lysine <=> Enzyme N6-(lipoyl)lysine. Enzyme N6-(dihydrolipoyl)lysine + NAD+ <=> Enzyme N6-(lipoyl)lysine + NADH + H+ (R07618, EC 1.8.1.4). Catalysed by dihydrolipoyl dehydrogenase: lpdA (R50073_20200).
- L-Methionine => S-Adenosyl-L-methionine. Orthophosphate + Diphosphate + S-Adenosyl-L-methionine <=> ATP + L-Methionine + H2O (R00177, EC 2.5.1.6). Catalysed by S-adenosylmethionine synthetase: metK (R50073_47160).
- Cob(I)alamin => Cobamide coenzyme. ATP + Cob(I)alamin <=> Triphosphate + Cobamide coenzyme (R01492, EC 2.5.1.17). Catalysed by cob(I)alamin adenosyltransferase: cobO_1, cobO_2.
- Reduced FMN => Dimethylbenzimidazole. Reduced FMN + Oxygen <=> Dimethylbenzimidazole + D-Erythrose 4-phosphate + H2O (R09083, EC 1.13.11.79). Catalysed by 5,6-dimethylbenzimidazole synthase: bluB (R50073_38440).
- 7,8-Dihydrobiopterin => Tetrahydrobiopterin. Tetrahydrobiopterin + NADP+ <=> 7,8-Dihydrobiopterin + NADPH + H+ (R11765, EC 1.5.1.3). Catalysed by dihydrofolate reductase: dfrA.
- THF-polyglutamate <=> THF-polyglutamate. ATP + THF-polyglutamate(n) + L-Glutamate <=> ADP + Orthophosphate + THF-polyglutamate(n+1) (R04241, EC 6.3.2.17). Catalysed by dihydrofolate synthase / folylpolyglutamate synthase: folC.

The pathway described above: Biosynthesis of cofactors - Maricurvus nonylphenolicus
KEGG pathway mny01240
Class: Pathway map

Modules complete in this genome:
- Riboflavin biosynthesis, plants and bacteria, GTP => riboflavin/FMN/FAD (M00125)
- Tetrahydrofolate biosynthesis, GTP => THF (M00126)
- Adenine ribonucleotide biosynthesis, IMP => ADP,ATP (M00049)
- Ubiquinone biosynthesis, prokaryotes, chorismate (+ polyprenyl-PP) => ubiquinol (M00117)
- Glutathione biosynthesis, glutamate => glutathione (M00118)
- Coenzyme A biosynthesis, pantothenate => CoA (M00120)
- Heme biosynthesis, plants and bacteria, glutamate => heme (M00121)
- Cobalamin biosynthesis, cobyrinate a,c-diamide => cobalamin (M00122)
- Biotin biosynthesis, pimeloyl-ACP/CoA => biotin (M00123)
- Pyridoxal phosphate biosynthesis, erythrose-4P => pyridoxal-P (M00124)
- Lipoic acid biosynthesis, plants and bacteria, octanoyl-ACP => dihydrolipoyl-E2/H (M00881)
